Pathway: Glyoxylate and dicarboxylate metabolism - Leptospira interrogans serovar Linhai
KEGG pathway lis00630
Organism: Leptospira interrogans serovar Linhai (Prokaryotes > Bacteria > Spirochaetota > Leptospira)
Derived from the reference map by orthology, which does not show that the pathway is active here.
Class: Metabolism > Carbohydrate metabolism

Ethylmalonyl pathway (module M00373, partly present)
1) Acetyl-CoA => Acetoacetyl-CoA. 2 Acetyl-CoA <=> CoA + Acetoacetyl-CoA (R00238, EC 2.3.1.9). Catalysed by acetyl-CoA C-acetyltransferase: paaJ6 (LIL_13399), paaJ3 (LIL_12660), paaJ4 (LIL_12884).
2) Acetoacetyl-CoA => (R)-3-Hydroxybutanoyl-CoA. Reaction R01977. No gene is listed for this step.
3) (R)-3-Hydroxybutanoyl-CoA => Crotonoyl-CoA. (R)-3-Hydroxybutanoyl-CoA <=> Crotonoyl-CoA + H2O (R03027, EC 4.2.1.55). Catalysed by 3-hydroxybutyryl-CoA dehydratase: maoC3 (LIL_13379).
4) Crotonoyl-CoA => (2S)-Ethylmalonyl-CoA. (2S)-Ethylmalonyl-CoA + NADP+ <=> Crotonoyl-CoA + CO2 + NADPH + H+ (R09291, EC 1.3.1.85). Catalysed by crotonyl-CoA carboxylase/reductase: adhP1 (LIL_10251).
5) (2S)-Ethylmalonyl-CoA => (2R)-Ethylmalonyl-CoA. Reaction R09979. No gene is listed for this step.
6) (2R)-Ethylmalonyl-CoA <=> (2S)-Methylsuccinyl-CoA (R09292, EC 5.4.99.63). Catalysed by ethylmalonyl-CoA mutase: mcm1 (LIL_20066).
7) (2S)-Methylsuccinyl-CoA => 2-Methylfumaryl-CoA. (2S)-Methylsuccinyl-CoA + Electron-transferring flavoprotein <=> 2-Methylfumaryl-CoA + Reduced electron-transferring flavoprotein (R09293, EC 1.3.8.12). Catalysed by (2S)-methylsuccinyl-CoA dehydrogenase: caiA9 (LIL_13118).
8) 2-Methylfumaryl-CoA => L-erythro-3-Methylmalyl-CoA. L-erythro-3-Methylmalyl-CoA <=> 2-Methylfumaryl-CoA + H2O (R05076, EC 4.2.1.148). Catalysed by 2-methylfumaryl-CoA hydratase: LIL_11480.
9) L-erythro-3-Methylmalyl-CoA => Propanoyl-CoA + Glyoxylate. Reaction R00934. No gene is listed for this step.
10) Glyoxylate <=> L-Malyl-CoA. Reaction R00473. No gene is listed for this step.
11) L-Malyl-CoA => (S)-Malate. Reaction R10612. No gene is listed for this step.
12) From the product of step 9: Propanoyl-CoA => (S)-Methylmalonyl-CoA. Reaction R01859. No gene is listed for this step.
13) (S)-Methylmalonyl-CoA => (R)-Methylmalonyl-CoA. Reaction R02765. No gene is listed for this step.
14) (R)-Methylmalonyl-CoA <=> Succinyl-CoA (R00833, EC 5.4.99.2). Catalysed by methylmalonyl-CoA mutase: mcm3 (LIL_20263), mcm5 (LIL_20264), mcm2 (LIL_20222), mcm4 (LIL_20223).

Glyoxylate cycle (module M00012, partly present)
1) Acetyl-CoA + Oxaloacetate <=> Citrate. Citrate + CoA <=> Acetyl-CoA + H2O + Oxaloacetate (R00351, EC 2.3.3.1). Catalysed by citrate synthase: gltA1 (LIL_12919), gltA2 (LIL_13020).
2) Citrate <=> cis-Aconitate. Citrate <=> cis-Aconitate + H2O (R01325, EC 4.2.1.3). Catalysed by aconitate hydratase: acn (LIL_20305).
3) cis-Aconitate <=> Isocitrate. Isocitrate <=> cis-Aconitate + H2O (R01900, EC 4.2.1.3). Catalysed by aconitate hydratase: acn.
4) Isocitrate => Glyoxylate. Reaction R00479. No gene is listed for this step.
5) Acetyl-CoA + Glyoxylate => (S)-Malate. Reaction R00472 or R00473 then R10612. No gene is listed for this step.
6) (S)-Malate <=> Oxaloacetate. (S)-Malate + NAD+ <=> Oxaloacetate + NADH + H+ (R00342, EC 1.1.1.37). Catalysed by malate dehydrogenase: mdh (LIL_11906).

Further reactions
- 2-Phosphoglycolate => Glycolate. 2-Phosphoglycolate + H2O <=> Glycolate + Orthophosphate (R01334, EC 3.1.3.18). Catalysed by phosphoglycolate phosphatase: LIL_11426.
- Hydrogen peroxide => Oxygen. 2 Hydrogen peroxide <=> Oxygen + 2 H2O (R00009, EC 1.11.1.6). Catalysed by catalase: katE (LIL_12152).
- Glycine => L-Serine. 5,10-Methylenetetrahydrofolate + Glycine + H2O <=> Tetrahydrofolate + L-Serine (R00945, EC 2.1.2.1). Catalysed by glycine hydroxymethyltransferase: glyA (LIL_11286).
- Glycine => Ammonia. Glycine + Tetrahydrofolate + NAD+ <=> 5,10-Methylenetetrahydrofolate + Ammonia + CO2 + NADH + H+ (R01221, EC 1.4.1.27). Catalysed by glycine cleavage system P protein (glycine dehydrogenase): gcvP (LIL_10310); dihydrolipoyl dehydrogenase: lpd1 (LIL_11147), lpd3 (LIL_12470); glycine cleavage system T protein (aminomethyltransferase): gcvT (LIL_10312); glycine cleavage system H protein: gcvH (LIL_10311).
- L-Glutamate => L-Glutamine. ATP + L-Glutamate + Ammonia <=> ADP + Orthophosphate + L-Glutamine (R00253, EC 6.3.1.2). Catalysed by glutamine synthetase: glnA (LIL_11215).
- D-Glycerate => 2-Phospho-D-glycerate. D-Glycerate + ATP <=> 2-Phospho-D-glycerate + ADP (R08572, EC 2.7.1.165). Catalysed by glycerate 2-kinase: gckA (LIL_11566).
- Acetate => Acetyl-CoA. ATP + Acetate + CoA <=> AMP + Diphosphate + Acetyl-CoA (R00235, EC 6.2.1.1). Catalysed by acetyl-CoA synthetase: acs2 (LIL_13507).

Modules complete in this genome
- Glycine cleavage system (M00621)
